blankName (saracardoso/Metabolic_Models): Transport reactions (part 7 of 21)
Organism: Homo sapiens
4034 reactions and 586 genes.

reaction | equation | compartment | EC | gene rule | PMID
MAR05889 | Na+ [extracellular] + ornithine [cytosol] + valine [extracellular] → Na+ [cytosol] + ornithine [extracellular] + valine [cytosol] | several | - | SLC7A6 | 14770309, 14770310
MAR05946 | ornithine [extracellular] + tyrosine [cytosol] → ornithine [cytosol] + tyrosine [extracellular] | several | - | SLC7A9 and SLC7A6 and SLC3A1 | 14770309, 14770310
MAR05894 | Na+ [extracellular] + ornithine [cytosol] + threonine [extracellular] → Na+ [cytosol] + ornithine [extracellular] + threonine [cytosol] | several | - | SLC7A6 | 14770309, 14770310
MAR05949 | ornithine [extracellular] + proline [cytosol] → ornithine [cytosol] + proline [extracellular] | several | - | SLC7A9 and SLC7A6 and SLC3A1 | 14770309, 14770310
MAR06301 | lysine [mitochondria] + ornithine [cytosol] + H+ [inner mitochondria] → H+ [mitochondria] + lysine [cytosol] + ornithine [mitochondria] | several | - | SLC25A15 or SLC25A2 | 14598172 Closed in the default model.
MAR05887 | lysine [cytosol] + Na+ [extracellular] + valine [extracellular] → lysine [extracellular] + Na+ [cytosol] + valine [cytosol] | several | - | SLC7A6 | 14770309, 14770310
MAR05917 | lysine [extracellular] + proline [cytosol] → lysine [cytosol] + proline [extracellular] | several | - | SLC7A9 and SLC7A6 and SLC3A1 | 14770309, 14770310
MAR05892 | lysine [cytosol] + Na+ [extracellular] + threonine [extracellular] → lysine [extracellular] + Na+ [cytosol] + threonine [cytosol] | several | - | SLC7A6 | 14770309, 14770310
MAR05919 | lysine [extracellular] + valine [cytosol] → lysine [cytosol] + valine [extracellular] | several | - | SLC7A9 and SLC7A6 and SLC3A1 | 14770309, 14770310
MAR06302 | lysine [cytosol] + ornithine [mitochondria] + H+ [inner mitochondria] → H+ [mitochondria] + lysine [mitochondria] + ornithine [cytosol] | several | - | SLC25A15 or SLC25A2 | 14598172 Closed in the default model.
MAR06321 | H+ [cytosol] + lysine [mitochondria] → H+ [mitochondria] + lysine [cytosol] | several | - | SLC25A15 or SLC25A2 | 14598172, 8132483 Closed in the default model.
MAR08016 | lysine [cytosol] → lysine [peroxisome] | several | - | - | -
MAR08918 | lysine [cytosol] → lysine [nucleus] | several | - | - | - Closed in the default model.
MAR05314 | Na+ [extracellular] + valine [extracellular] → Na+ [cytosol] + valine [cytosol] | several | - | SLC6A15 or SLC6A19 or SLC6A14 | 12930836, 17322374 Closed in the default model.
MAR05089 | valine [cytosol] → valine [extracellular] | several | - | (SLC7A8 and SLC3A2) or SLC7A2 or SLC7A5 or SLC36A1 or SLC7A1 or SLC43A1 or SLC7A7 or SLC7A3 or SLC43A2 | 12930836, 16288981, 911815, 10049700, 10574970, 11389679, 11557028, 11564694, 12824232, 14574404 Closed in the default model.
MAR05529 | tryptophan [cytosol] + valine [extracellular] → tryptophan [extracellular] + valine [cytosol] | several | - | SLC7A5 or ABCA1 | 14770309, 14770310 Closed in the default model.
MAR05317 | Na+ [extracellular] + tryptophan [extracellular] → Na+ [cytosol] + tryptophan [cytosol] | several | - | SLC6A19 or SLC6A14 | - Closed in the default model.
MAR05080 | tryptophan [cytosol] → tryptophan [extracellular] | several | - | (SLC7A8 and SLC3A2) or SLC7A2 or SLC7A5 or SLC16A10 or SLC36A1 or SLC7A1 or SLC43A1 or SLC7A7 or SLC7A3 or SLC43A2 | 12930836, 16288981, 911815, 10049700, 10574970, 11389679, 11557028, 11564694, 12824232, 14574404 Closed in the default model.
MAR05524 | tryptophan [cytosol] + tyrosine [extracellular] ⇌ tryptophan [extracellular] + tyrosine [cytosol] | several | - | SLC7A5 | 14770309, 14770310
MAR05668 | Na+ [extracellular] + tryptophan [extracellular] + tyrosine [cytosol] → Na+ [cytosol] + tryptophan [cytosol] + tyrosine [extracellular] | several | - | SLC7A6 or SLC7A5 | 14770309, 14770310
MAR05697 | Na+ [extracellular] + tryptophan [cytosol] + tyrosine [extracellular] → Na+ [cytosol] + tryptophan [extracellular] + tyrosine [cytosol] | several | - | SLC7A6 | 14770309, 14770310
MAR05673 | Na+ [extracellular] + tryptophan [extracellular] + valine [cytosol] → Na+ [cytosol] + tryptophan [cytosol] + valine [extracellular] | several | - | SLC7A6 or SLC7A5 | 14770309, 14770310
MAR05772 | Na+ [extracellular] + tryptophan [cytosol] + valine [extracellular] → Na+ [cytosol] + tryptophan [extracellular] + valine [cytosol] | several | - | SLC7A6 | 14770309, 14770310
Transport of L-Tryptophan by Atb0 Transporter | chloride [extracellular] + 2 Na+ [extracellular] + tryptophan [extracellular] → chloride [cytosol] + 2 Na+ [cytosol] + tryptophan [cytosol] | several | - | SLC6A14 | 18195088 Closed in the default model.
Transport of 3-Hydroxy-L-Kynurenine | tryptophan [cytosol] + 3-hydroxy-L-kynurenine [extracellular] ⇌ 3-hydroxy-L-kynurenine [cytosol] + tryptophan [extracellular] | several | - | SLC7A5 | -
Tyrptophan Transport by B0At3 | chloride [extracellular] + Na+ [extracellular] + tryptophan [extracellular] → chloride [cytosol] + Na+ [cytosol] + tryptophan [cytosol] | several | - | CLTRN and SLC6A18 | - Closed in the default model.
MAR05546 | tyrosine [cytosol] + valine [extracellular] ⇌ tyrosine [extracellular] + valine [cytosol] | several | - | SLC7A5 | 14770309, 14770310
MAR05318 | Na+ [extracellular] + tyrosine [extracellular] → Na+ [cytosol] + tyrosine [cytosol] | several | - | SLC6A19 or SLC6A14 | - Closed in the default model.
MAR05074 | tyrosine [cytosol] → tyrosine [extracellular] | several | - | (SLC7A8 and SLC3A2) or SLC7A2 or SLC7A5 or SLC16A10 or SLC36A1 or SLC7A1 or SLC43A1 or SLC7A7 or SLC7A3 or SLC43A2 | 12930836, 16288981, 911815, 10049700, 10574970, 11389679, 11557028, 11564694, 12824232, 14574404 Closed in the default model.
MAR05703 | Na+ [extracellular] + tyrosine [extracellular] + valine [cytosol] → Na+ [cytosol] + tyrosine [cytosol] + valine [extracellular] | several | - | SLC7A6 | 14770309, 14770310
MAR05774 | Na+ [extracellular] + tyrosine [cytosol] + valine [extracellular] → Na+ [cytosol] + tyrosine [extracellular] + valine [cytosol] | several | - | SLC7A6 | 14770309, 14770310
Transport of L-Tyrosine by Atb0 Transporter | chloride [extracellular] + 2 Na+ [extracellular] + tyrosine [extracellular] → chloride [cytosol] + 2 Na+ [cytosol] + tyrosine [cytosol] | several | - | SLC6A14 | 18195088 Closed in the default model.
MAR05099 | tyrosine [cytosol] + H+ [inner mitochondria] → H+ [mitochondria] + tyrosine [mitochondria] | several | - | - | 12930836, 16288981, 911815, 10049700, 10574970, 11389679, 11557028, 11564694, 12824232, 14574404 Closed in the default model.
Vesicular Transport | tyrosine [cytosol] → tyrosine [mitochondria] | several | - | - | 10049700, 10574970, 11389679, 11557028, 11564694, 12824232, 12930836, 14574404, 16288981, 911815 Closed in the default model.
Tyrosine Transport by B0At3 | chloride [extracellular] + Na+ [extracellular] + tyrosine [extracellular] → chloride [cytosol] + Na+ [cytosol] + tyrosine [cytosol] | several | - | CLTRN and SLC6A18 | - Closed in the default model.
MAR05794 | Na+ [extracellular] + threonine [extracellular] + valine [cytosol] → Na+ [cytosol] + threonine [cytosol] + valine [extracellular] | several | - | SLC7A6 | 14770309, 14770310
MAR05779 | Na+ [extracellular] + threonine [cytosol] + valine [extracellular] → Na+ [cytosol] + threonine [extracellular] + valine [cytosol] | several | - | SLC7A6 | 14770309, 14770310
Transport of L-Threonine by Atb0 Transporter | chloride [extracellular] + 2 Na+ [extracellular] + threonine [extracellular] → chloride [cytosol] + 2 Na+ [cytosol] + threonine [cytosol] | several | - | SLC6A14 | 18195088 Closed in the default model.
MAR05920 | lysine [extracellular] + threonine [cytosol] → lysine [cytosol] + threonine [extracellular] | several | - | SLC7A9 and SLC7A6 and SLC3A1 | 14770309, 14770310
MAR05952 | ornithine [extracellular] + threonine [cytosol] → ornithine [cytosol] + threonine [extracellular] | several | - | SLC7A9 and SLC7A6 and SLC3A1 | 14770309, 14770310
MAR05117 | threonine [cytosol] → threonine [mitochondria] | several | - | - | 911815, 12930836, 16288981 Closed in the default model.
MAR05951 | ornithine [extracellular] + valine [cytosol] → ornithine [cytosol] + valine [extracellular] | several | - | SLC7A9 and SLC7A6 and SLC3A1 | 14770309, 14770310
MAR09598 | chloride [extracellular] + 2 Na+ [extracellular] + valine [extracellular] → chloride [cytosol] + 2 Na+ [cytosol] + valine [cytosol] | several | - | SLC6A9 or SLC6A14 | - Closed in the default model.
MAR05118 | valine [cytosol] + H+ [inner mitochondria] → H+ [mitochondria] + valine [mitochondria] | several | - | - | - Closed in the default model.
Valine Reversible Mitochondrial Transport | valine [cytosol] → valine [mitochondria] | several | - | - | 11004451 Closed in the default model.
Valine Transport by B0At3 | chloride [extracellular] + Na+ [extracellular] + valine [extracellular] → chloride [cytosol] + Na+ [cytosol] + valine [cytosol] | several | - | CLTRN and SLC6A18 | - Closed in the default model.
MAR08917 | lysine [extracellular] + Na+ [extracellular] → lysine [cytosol] + Na+ [cytosol] | several | - | SLC22A5 or SLC6A14 | - Closed in the default model.
MAR09596 | chloride [extracellular] + lysine [extracellular] + 2 Na+ [extracellular] → chloride [cytosol] + lysine [cytosol] + 2 Na+ [cytosol] | several | - | SLC6A9 or SLC6A14 | - Closed in the default model.
MAR06373 | H+ [extracellular] + proline [extracellular] → H+ [cytosol] + proline [cytosol] | several | - | SLC36A1 or SLC36A4 or SLC36A3 or SLC36A2 | 12748860 Closed in the default model.
MAR04963 | glutamate [mitochondria] + proline [cytosol] → glutamate [cytosol] + proline [mitochondria] | several | - | - | 11004451, 8898903 Closed in the default model.
MAR04931 | cystine [extracellular] + glutamate [cytosol] → cystine [cytosol] + glutamate [extracellular] | several | - | SLC7A11 and SLC3A2 | 14770309, 14770310
MAR04932 | glutamate [extracellular] + H+ [extracellular] + K+ [cytosol] + 3 Na+ [extracellular] → glutamate [cytosol] + H+ [cytosol] + K+ [extracellular] + 3 Na+ [cytosol] | several | - | SLC1A3 or SLC1A6 or SLC1A1 or SLC1A2 or SLC1A7 | 14530974 Closed in the default model.
MAR05332 | ATP [cytosol] + glutamate [cytosol] + H2O [cytosol] → ADP [cytosol] + glutamate [extracellular] + H+ [cytosol] + Pi [cytosol] | several | - | SLC17A6 or SLC17A7 or SLC17A8 | - Closed in the default model.
MAR05330 | glutamate [extracellular] + Na+ [extracellular] → glutamate [cytosol] + Na+ [cytosol] | several | - | SLC1A3 or SLC1A6 or SLC1A1 or SLC1A2 or SLC1A7 or SLC6A19 or SLC25A20 | 10823827 Closed in the default model.
MAR03825 | aspartate [mitochondria] + glutamate [cytosol] + H+ [inner mitochondria] → aspartate [cytosol] + glutamate [mitochondria] + H+ [mitochondria] | several | - | SLC25A13 or SLC25A12 | 14598172, 18406340 Closed in the default model.
MAR09737 | aspartate [cytosol] → aspartate [extracellular] | several | - | - | - Closed in the default model.
MAR05328 | aspartate [extracellular] + Na+ [extracellular] → aspartate [cytosol] + Na+ [cytosol] | several | - | SLC1A3 or SLC1A6 or SLC1A1 or SLC1A2 or SLC25A20 | 10823827 Closed in the default model.
MAR05447 | aspartate [extracellular] + H+ [extracellular] + K+ [cytosol] + 3 Na+ [extracellular] → aspartate [cytosol] + H+ [cytosol] + K+ [extracellular] + 3 Na+ [cytosol] | several | - | SLC1A3 or SLC1A6 or SLC1A1 or SLC1A2 or SLC1A7 | 14530974 Closed in the default model.
Aspartate Intake by System Asct-1 Transporter | aspartate [extracellular] + Na+ [extracellular] + proline [cytosol] → aspartate [cytosol] + Na+ [cytosol] + proline [extracellular] | several | - | SLC1A4 | 14502423, 11824937
MAR08938 | 2 Na+ [extracellular] + proline [extracellular] → 2 Na+ [cytosol] + proline [cytosol] | several | - | SLC6A7 | - Closed in the default model.
MAR05125 | proline [cytosol] + H+ [inner mitochondria] → H+ [mitochondria] + proline [mitochondria] | several | - | - | 11004451 Closed in the default model.
MAR05126 | proline [mitochondria] + H+ [inner mitochondria] → H+ [mitochondria] + proline [cytosol] | several | - | - | -
Transport of L-Proline   via Proton Symport, Reversible, Lysosomal | H+ [lysosome] + proline [lysosome] ⇌ H+ [cytosol] + proline [cytosol] | several | 1.14.11.2 | SLC36A1 | 11390972, 11959859
Transport of L-Proline, Mitochondrial | proline [cytosol] → proline [mitochondria] | several | 1.5.99.8 | - | - Closed in the default model.
Glutamate Intake by System Asct-1 Transporter | glutamate [extracellular] + Na+ [extracellular] + proline [cytosol] → glutamate [cytosol] + Na+ [cytosol] + proline [extracellular] | several | - | SLC1A4 | 14502423, 11824937 Closed in the default model.
MAR03864 | 3-sulfinoalanine [mitochondria] + glutamate [cytosol] + H+ [inner mitochondria] → 3-sulfinoalanine [cytosol] + glutamate [mitochondria] + H+ [mitochondria] | several | - | SLC25A13 or SLC25A12 | - Closed in the default model.
MAR03863 | 3-sulfinoalanine [cytosol] + aspartate [mitochondria] → 3-sulfinoalanine [mitochondria] + aspartate [cytosol] | several | - | SLC25A13 or SLC25A12 | - Closed in the default model.
MAR05122 | glutamate [cytosol] + H+ [cytosol] → glutamate [mitochondria] + H+ [mitochondria] | several | - | SLC25A22 or SLC25A18 | 14598172, 8132483 Closed in the default model.
MAR08888 | glutamate [cytosol] → glutamate [endoplasmic reticulum] | several | - | - | - Closed in the default model.
Orotate-Glutamate Antiport | glutamate [cytosol] + orotate [extracellular] ⇌ glutamate [extracellular] + orotate [cytosol] | several | 3.1.1.31 | SLC22A7 | -
Glutamate Transport by B0At3 | chloride [extracellular] + glutamate [extracellular] + Na+ [extracellular] → chloride [cytosol] + glutamate [cytosol] + Na+ [cytosol] | several | - | CLTRN and SLC6A18 | - Closed in the default model.
MAR04875 | orotate [cytosol] → orotate [extracellular] | several | - | - | 7419607 Closed in the default model.
Orotate Transporter | H+ [extracellular] + orotate [extracellular] → H+ [cytosol] + orotate [cytosol] | several | - | - | 21749716 Closed in the default model.
MAR09617 | chloride [extracellular] + Na+ [extracellular] + proline [extracellular] → chloride [cytosol] + Na+ [cytosol] + proline [cytosol] | several | - | SLC6A7 | - Closed in the default model.
Transport of L-Proline by the Apical Imino Amino Acid Transporters | chloride [extracellular] + 2 Na+ [extracellular] + proline [extracellular] → chloride [cytosol] + 2 Na+ [cytosol] + proline [cytosol] | several | - | CLTRN and SLC6A20 | 19657969, 15632147, 18195088, 18400692 Closed in the default model.
MAR05105 | H+ [cytosol] + ornithine [mitochondria] → H+ [mitochondria] + ornithine [cytosol] | several | - | SLC25A15 or SLC25A2 | 14598172, 8132483 Closed in the default model.
Mitochondrial Carrier (Mc) Tcdb:2.A.29.19.1 | citrulline [cytosol] + ornithine [mitochondria] → citrulline [mitochondria] + ornithine [cytosol] | several | - | SLC25A2 | 14770309, 14770310 Closed in the default model.
Citrulline Mitochondrial Transport via Proton Antiport | citrulline [mitochondria] → citrulline [cytosol] | several | 3.2.1.14 | SLC25A15 or SLC25A2 | 14598172 Closed in the default model.
MAR05953 | homoserine [cytosol] + ornithine [extracellular] → homoserine [extracellular] + ornithine [cytosol] | several | - | SLC7A9 and SLC7A6 and SLC3A1 | 14770309, 14770310
MAR05115 | phenylalanine [cytosol] + H+ [inner mitochondria] → H+ [mitochondria] + phenylalanine [mitochondria] | several | - | - | -
MAR05116 | phenylalanine [mitochondria] + H+ [inner mitochondria] → H+ [mitochondria] + phenylalanine [cytosol] | several | - | - | - Closed in the default model.
Transport of L-Kynurenine | phenylalanine [cytosol] + kynurenine [extracellular] → kynurenine [cytosol] + phenylalanine [extracellular] | several | - | SLC7A8 | - Closed in the default model.
Hydrolysis of Leucylleucine | H2O + Leucylleucine ⇌ 2 leucine | cytosol | - | LAP3 | 1908238, 1931152
MAR05107 | isoleucine [cytosol] + H+ [inner mitochondria] → H+ [mitochondria] + isoleucine [mitochondria] | several | - | - | - Closed in the default model.
Transport of Isoleucine, Mitochondrial | isoleucine [cytosol] → isoleucine [mitochondria] | several | 1.1.1.42 | - | 11004451 Closed in the default model.
MAR06325 | histidine [cytosol] + H+ [inner mitochondria] → H+ [mitochondria] + histidine [mitochondria] | several | - | SLC25A2 | -
MAR06326 | histidine [mitochondria] + H+ [inner mitochondria] → H+ [mitochondria] + histidine [cytosol] | several | - | SLC25A2 | 14598172, 8132483 Closed in the default model.
MAR09593 | chloride [extracellular] + histidine [extracellular] + 2 Na+ [extracellular] → chloride [cytosol] + histidine [cytosol] + 2 Na+ [cytosol] | several | - | SLC6A9 or SLC6A14 | - Closed in the default model.
MAR06380 | glutamine [extracellular] + H+ [cytosol] + Na+ [extracellular] → glutamine [cytosol] + H+ [extracellular] + Na+ [cytosol] | several | - | SLC38A5 or SLC38A1 or SLC38A2 or SLC38A4 or SLC6A14 | 12845534 Closed in the default model.
MAR08733 | D-serine [cytosol] + glutamine [extracellular] → D-serine [extracellular] + glutamine [cytosol] | several | - | SLC7A10 and SLC3A2 | - Closed in the default model.
MAR09191 | D-serine [extracellular] → D-serine [cytosol] | several | - | SLC7A10 and SLC3A2 | - Closed in the default model.
MAR08734 | D-serine [cytosol] + glycine [extracellular] → D-serine [extracellular] + glycine [cytosol] | several | - | SLC7A10 and SLC3A2 | - Closed in the default model.
Hydrolysis of Glycylsarcosine for Uptake | H2O + Glycylsarcosine ⇌ glycine + sarcosine | cytosol | - | TPP1 | 6746633, 4778946, 7171621, 3293467
MAR04982 | sarcosine [cytosol] ⇌ sarcosine [extracellular] | several | - | - | 11004451, 4684694, 5096515, 7388024
MAR08731 | sarcosine [cytosol] → sarcosine [mitochondria] | several | - | - | - Closed in the default model.
MAR03850 | sarcosine [cytosol] → sarcosine [peroxisome] | several | - | - | - Closed in the default model.
Transport of L-Glutamine by Atb0 Transporter | chloride [extracellular] + glutamine [extracellular] + 2 Na+ [extracellular] → chloride [cytosol] + glutamine [cytosol] + 2 Na+ [cytosol] | several | - | SLC6A14 | 18195088 Closed in the default model.
Glutamine Transport by B0At3 | chloride [extracellular] + glutamine [extracellular] + Na+ [extracellular] → chloride [cytosol] + glutamine [cytosol] + Na+ [cytosol] | several | - | CLTRN and SLC6A18 | - Closed in the default model.
MAR09606 | glycine [extracellular] + H+ [cytosol] + Na+ [extracellular] → glycine [cytosol] + H+ [extracellular] + Na+ [cytosol] | several | - | SLC38A5 | - Closed in the default model.
MAR09616 | chloride [extracellular] + glycine [extracellular] + Na+ [extracellular] → chloride [cytosol] + glycine [cytosol] + Na+ [cytosol] | several | - | SLC6A5 or SLC6A9 | - Closed in the default model.
Diffusion of Putriscine into the Endothelial Cells | putrescine [extracellular] → putrescine [cytosol] | several | - | - | 9505881, 11564949 Closed in the default model.
MAR04959 | putrescine [cytosol] → putrescine [mitochondria] | several | - | - | 1526979 Closed in the default model.
Transport of Hydroxy-Proline | alanine [extracellular] + Na+ [extracellular] + trans-4-hydroxy-L-proline [cytosol] → alanine [cytosol] + Na+ [cytosol] + trans-4-hydroxy-L-proline [extracellular] | several | - | SLC1A4 | 14502423, 17475673 Closed in the default model.
Transport of L-Oh-Proline by the Apical Imino Amino Acid Transporters in Kidney And Intestine | chloride [extracellular] + 2 Na+ [extracellular] + trans-4-hydroxy-L-proline [extracellular] → chloride [cytosol] + 2 Na+ [cytosol] + trans-4-hydroxy-L-proline [cytosol] | several | - | CLTRN and SLC6A20 | 19657969, 15632147, 18195088, 18400692, 19184091 Closed in the default model.
Transport of Trans-4-Hydroxy-L-Proline | trans-4-hydroxy-L-proline [extracellular] ⇌ trans-4-hydroxy-L-proline [mitochondria] | several | - | - | -
Alanine Transport by B0At3 | alanine [extracellular] + chloride [extracellular] + Na+ [extracellular] → alanine [cytosol] + chloride [cytosol] + Na+ [cytosol] | several | - | CLTRN and SLC6A18 | - Closed in the default model.
MAR09601 | beta-alanine [extracellular] + chloride [extracellular] + 2 Na+ [extracellular] → beta-alanine [cytosol] + chloride [cytosol] + 2 Na+ [cytosol] | several | - | SLC6A6 or SLC6A9 or SLC6A14 | - Closed in the default model.
MAR07736 | ATP [cytosol] + 3 beta-alanine [cytosol] + H2O [cytosol] → ADP [cytosol] + 3 beta-alanine [extracellular] + H+ [cytosol] + Pi [cytosol] | several | - | SLC32A1 | -
MAR04952 | beta-alanine [extracellular] → beta-alanine [cytosol] | several | - | - | 10721894, 11787643, 12269802, 12504794, 16955229, 17401668, 18599538, 3132542, 487087, 551321, 6418146, 7731061, 8010975, 8382624, 8654117, 8899554, 911815, 917262 Closed in the default model.
MAR04953 | beta-alanine [cytosol] → beta-alanine [mitochondria] | several | - | - | 10721894, 11787643, 12269802, 12504794, 16955229, 17401668, 18599538, 3132542, 487087, 551321, 6418146, 7731061, 8010975, 8382624, 8654117, 8899554, 911815, 917262 Closed in the default model.
B-Alanine Secretion via Secretory Vesicle (ATP Driven) | ATP [cytosol] + beta-alanine [cytosol] + H2O [cytosol] → ADP [cytosol] + beta-alanine [extracellular] + H+ [cytosol] + Pi [cytosol] | several | 2.3.1.65 | SLC32A1 | 12750892, 15383652 Closed in the default model.
MAR09602 | beta-alanine [extracellular] + 2 chloride [extracellular] + 3 Na+ [extracellular] → beta-alanine [cytosol] + 2 chloride [cytosol] + 3 Na+ [cytosol] | several | - | SLC6A12 | - Closed in the default model.
Transport of Beta Alanine by Pat1 in Renal And Intestinal Cells | beta-alanine [extracellular] + H+ [extracellular] → beta-alanine [cytosol] + H+ [cytosol] | several | - | SLC36A1 | 17123464, 18400692, 11390972, 15345686, 18195088 Closed in the default model.
MAR09603 | betaine [extracellular] + 2 chloride [extracellular] + 3 Na+ [extracellular] → betaine [cytosol] + 2 chloride [cytosol] + 3 Na+ [cytosol] | several | - | SLC6A12 | - Closed in the default model.
MAR09604 | 4-aminobutyrate [extracellular] + 2 chloride [extracellular] + 3 Na+ [extracellular] → 4-aminobutyrate [cytosol] + 2 chloride [cytosol] + 3 Na+ [cytosol] | several | - | SLC6A12 | - Closed in the default model.
MAR07738 | 3 4-aminobutyrate [cytosol] + ATP [cytosol] + H2O [cytosol] → 3 4-aminobutyrate [extracellular] + ADP [cytosol] + H+ [cytosol] + Pi [cytosol] | several | - | SLC32A1 | -
MAR04691 | 4-aminobutyrate [extracellular] + 2 Na+ [extracellular] → 4-aminobutyrate [cytosol] + 2 Na+ [cytosol] | several | - | SLC6A13 or SLC6A12 or SLC6A11 or SLC6A1 | - Closed in the default model.
MAR04692 | 4-aminobutyrate [cytosol] → 4-aminobutyrate [mitochondria] | several | - | - | - Closed in the default model.
GABA Secretion via Secretory Vesicle (ATP Driven) | 4-aminobutyrate [cytosol] + ATP [cytosol] + H2O [cytosol] → 4-aminobutyrate [extracellular] + ADP [cytosol] + H+ [cytosol] + Pi [cytosol] | several | - | SLC32A1 | 12750892, 15383652 Closed in the default model.
MAR08354 | 4-aminobutyrate [extracellular] + H+ [extracellular] → 4-aminobutyrate [cytosol] + H+ [cytosol] | several | - | SLC36A1 | - Closed in the default model.
MAR09613 | 4-aminobutyrate [extracellular] + chloride [extracellular] + 2 Na+ [extracellular] → 4-aminobutyrate [cytosol] + chloride [cytosol] + 2 Na+ [cytosol] | several | - | SLC6A13 or SLC6A11 or SLC6A1 | - Closed in the default model.
GABA Transport by Bgt | 4-aminobutyrate [extracellular] + chloride [extracellular] + Na+ [extracellular] → 4-aminobutyrate [cytosol] + chloride [cytosol] + Na+ [cytosol] | several | - | SLC6A12 | - Closed in the default model.
MAR09620 | chloride [extracellular] + choline [extracellular] + Na+ [extracellular] → chloride [cytosol] + choline [cytosol] + Na+ [cytosol] | several | - | SLC5A7 | - Closed in the default model.
MAR04954 | choline [cytosol] ⇌ choline [extracellular] | several | - | SLC44A1 or SLC22A2 or SLC44A2 or SLC44A5 or SLC44A3 or SLC22A1 or SLC22A5 or SLC44A4 | 16636297, 18632827, 8707261
MAR07734 | choline [extracellular] + Na+ [extracellular] → choline [cytosol] + Na+ [cytosol] | several | - | SLC5A7 | - Closed in the default model.
MAR08657 | choline [cytosol] → choline [mitochondria] | several | - | - | - Closed in the default model.
MAR08361 | choline [cytosol] → choline [nucleus] | several | - | - | - Closed in the default model.
MAR08524 | choline [cytosol] → choline [Golgi apparatus] | several | - | - | - Closed in the default model.
MAR08526 | choline [cytosol] → choline [endoplasmic reticulum] | several | - | - | - Closed in the default model.
Chloride Transport via Hydroxide Antiport (2:1) | 2 chloride [extracellular] + H2O [cytosol] → 2 chloride [cytosol] + H2O [extracellular] | several | 2.7.3.2 | SLC26A6 | 12759755 Closed in the default model.
Neurotransmitter:Sodium Symporter (Nss) Tcdb:2.A.22.3.3 | chloride [extracellular] + Na+ [extracellular] + taurine [extracellular] → chloride [cytosol] + Na+ [cytosol] + taurine [cytosol] | several | 2.3.1.86 | SLC6A6 | 12719981 Closed in the default model.
MAR04986 | taurine [cytosol] → taurine [peroxisome] | several | - | SLC6A6 | - Closed in the default model.
MAR05452 | Na+ [cytosol] + taurine [cytosol] → Na+ [peroxisome] + taurine [peroxisome] | several | - | SLC6A6 | - Closed in the default model.
Secretion of Taurine | taurine [cytosol] → taurine [extracellular] | several | - | - | 14992263
MAR05451 | 2 Na+ [extracellular] + taurine [extracellular] → 2 Na+ [cytosol] + taurine [cytosol] | several | - | SLC6A6 | - Closed in the default model.
Transport of Taurine by Pat1 | H+ [extracellular] + taurine [extracellular] → H+ [cytosol] + taurine [cytosol] | several | - | SLC36A1 | 19074966, 18195088, 18400692, 15345686, 17123464, 11416204 Closed in the default model.
Transport of Guanidinoacetic Acid | chloride [extracellular] + 2 Na+ [extracellular] + guanidinoacetate [extracellular] → chloride [cytosol] + guanidinoacetate [cytosol] + 2 Na+ [cytosol] | several | - | - | - Closed in the default model.
Transport of Guanidinoacetic Acid | guanidinoacetate [extracellular] ⇌ guanidinoacetate [cytosol] | several | - | - | -
Transport of 3-Ureidopropionate | chloride [extracellular] + 2 Na+ [extracellular] + 3-ureidopropionate [extracellular] → 3-ureidopropionate [cytosol] + chloride [cytosol] + 2 Na+ [cytosol] | several | - | - | - Closed in the default model.
Carnitine Transport by Atb0 | chloride [extracellular] + L-carnitine [extracellular] + 2 Na+ [extracellular] → chloride [cytosol] + L-carnitine [cytosol] + 2 Na+ [cytosol] | several | - | SLC6A14 | - Closed in the default model.
MAR08676 | L-carnitine [cytosol] ⇌ L-carnitine [extracellular] | several | - | SLC22A4 or SLC22A5 | -
MAR08677 | L-carnitine [extracellular] + Na+ [extracellular] → L-carnitine [cytosol] + Na+ [cytosol] | several | - | SLC22A16 or SLC22A15 or SLC22A5 | - Closed in the default model.
MAR00158 | butyryl-CoA [mitochondria] + L-carnitine [cytosol] → butyryl-CoA [cytosol] + L-carnitine [mitochondria] | several | - | ELOVL5 or AGPAT4 or PNPLA3 or TAFAZZIN or LPCAT3 or LPGAT1 or MBOAT7 or ESCO1 or MBOAT2 or EGFR or OXSM or AGPAT3 or SLC33A1 or ELOVL6 or ESCO2 or LPCAT4 or HYAL3 or ELOVL2 | 14598172, 6361812, 8132483 Closed in the default model.
MAR00157 | butyryl-CoA [cytosol] → butyryl-CoA [mitochondria] | several | - | - | - Closed in the default model.
Transport of Hexadecenoate (N-C16:1) via Carnitine Antiport, Mitochondrial | L-carnitine [mitochondria] + palmitolate [cytosol] → L-carnitine [cytosol] + palmitolate [mitochondria] | several | 2.7.1.91 | - | 22041191 Closed in the default model.
MAR02590 | L-carnitine [cytosol] → L-carnitine [mitochondria] | several | - | SLC25A20 or SLC22A5 | 10460205, 1296165, 16288981, 17466261, 2199597, 6219439, 6361812, 8353366 Closed in the default model.
MAR03026 | L-carnitine [cytosol] ⇌ L-carnitine [peroxisome] | several | - | SLC22A5 | 10460205, 1296165, 16288981, 17466261, 2199597, 6219439, 6361812, 8353366
Esterification of Butyrylcoa to Butyrylcarnitine for Transport | butyryl-CoA + L-carnitine ⇌ CoA + O-butanoylcarnitine | peroxisome | - | CROT | 11356164, 15492013
Transport of Bytyrylcarnitine from Peroxisomes | O-butanoylcarnitine [peroxisome] ⇌ O-butanoylcarnitine [cytosol] | several | - | SLC25A20 | 11257506
Transport of Bytyrylcarnitine into Mitochondrial Matrix | O-butanoylcarnitine [cytosol] → O-butanoylcarnitine [mitochondria] | several | - | SLC25A20 | 11257506 Closed in the default model.
Transport of Butyryl Carnitine | O-butanoylcarnitine [extracellular] ⇌ O-butanoylcarnitine [cytosol] | several | - | - | -
Esterification of Of Hexanoylcoa for Transport into Cytosol | hexanoyl-CoA + L-carnitine → CoA + Hexanoyl Carnitine | peroxisome | - | CROT | 15492013 Closed in the default model.
Transport of Hexanoylcarnitine into Cytosol | Hexanoyl Carnitine [peroxisome] → Hexanoyl Carnitine [cytosol] | several | - | SLC25A20 | 11257506 Closed in the default model.
MAR02777 | L-carnitine [cytosol] ⇌ L-carnitine [endoplasmic reticulum] | several | - | SLC22A5 | 10460205, 1296165, 16288981, 17466261, 2199597, 6219439, 6361812, 8353366
Utilized Transport | arachidonate [cytosol] + L-carnitine [endoplasmic reticulum] → arachidonate [endoplasmic reticulum] + L-carnitine [cytosol] | several | - | - | 17466261 Closed in the default model.
Intracellular Transport | arachidonate [cytosol] ⇌ arachidonate [endoplasmic reticulum] | several | - | - | -
L-Carnitine Outward Transport (H+ Antiport) | H+ [extracellular] + L-carnitine [cytosol] → H+ [cytosol] + L-carnitine [extracellular] | several | - | SLC22A4 | 12883891 Closed in the default model.
Transport of Hexadecenoate (N-C16:1) via Carnitine Antiport | L-carnitine [extracellular] + palmitolate [cytosol] ⇌ L-carnitine [cytosol] + palmitolate [extracellular] | several | 2.7.8.27 | - | 22041191
Facilitated Diffusion | L-carnitine [cytosol] + L-palmitoylcarnitine [peroxisome] → L-carnitine [peroxisome] + L-palmitoylcarnitine [cytosol] | several | - | - | 14598172, 1735445, 18406340, 1988962, 2351134, 2355017, 6361812, 7892212, 8132483 Closed in the default model.
Transport of L-Palmitoylcarnitine | L-palmitoylcarnitine [cytosol] + Na+ [cytosol] → Na+ [extracellular] + L-palmitoylcarnitine [extracellular] | several | - | SLC22A5 | - Closed in the default model.
Transport of L-Palmitoylcarnitine | L-palmitoylcarnitine [extracellular] ⇌ L-palmitoylcarnitine [cytosol] | several | - | - | -
Facilitated Diffusion | L-carnitine [cytosol] + linoleic-carnitine [peroxisome] → L-carnitine [peroxisome] + linoleic-carnitine [cytosol] | several | - | - | 14598172, 1735445, 18406340, 1988962, 2351134, 2355017, 6361812, 7892212, 8132483 Closed in the default model.
Transport of Linoleyl Carnitine, Sodium Symport | linoleic-carnitine [cytosol] + Na+ [cytosol] → Na+ [extracellular] + linoleic-carnitine [extracellular] | several | 3.1.1.4 | - | - Closed in the default model.
Transport of Linoleyl Carnitine | linoleic-carnitine [extracellular] ⇌ linoleic-carnitine [cytosol] | several | - | - | -
Transport of Linoleyl Carnitine, Diffusion | linoleic-carnitine [cytosol] → linoleic-carnitine [extracellular] | several | - | - | - Closed in the default model.
Facilitated Diffusion | L-carnitine [cytosol] + arachidonyl-carnitine [peroxisome] → arachidonyl-carnitine [cytosol] + L-carnitine [peroxisome] | several | - | - | 14598172, 1735445, 18406340, 1988962, 2351134, 2355017, 6361812, 7892212, 8132483 Closed in the default model.
Utilized Transport | L-carnitine [endoplasmic reticulum] + palmitate [cytosol] ⇌ L-carnitine [cytosol] + palmitate [endoplasmic reticulum] | several | - | - | 17466261
Utilized Transport | L-carnitine [endoplasmic reticulum] + stearidonic acid [cytosol] ⇌ L-carnitine [cytosol] + stearidonic acid [endoplasmic reticulum] | several | - | - | 17466261
Utilized Transport | gamma-linolenate [endoplasmic reticulum] + L-carnitine [cytosol] → gamma-linolenate [cytosol] + L-carnitine [endoplasmic reticulum] | several | - | - | 17466261 Closed in the default model.
MAR00403 | ATP [cytosol] + gamma-linolenate [cytosol] + H2O [cytosol] → ADP [cytosol] + gamma-linolenate [extracellular] + H+ [cytosol] + Pi [cytosol] | several | - | ABCA1 | 16858612
MAR00016 | 0.0001 (10Z)-heptadecenoic acid + 0.0023 (11Z,14Z)-eicosadienoic acid + 0.0003 (11Z,14Z,17Z)-eicosatrienoic acid + 0.0002 (13Z)-eicosenoic acid + 0.003 (13Z)-octadecenoic acid + 0.0001 (13Z,16Z)-docosadienoic acid + 0.0001 (4Z,7Z,10Z,13Z,16Z)-DPA + 0.0001 (6Z,9Z)-octadecadienoic acid + 0.0001 (6Z,9Z,12Z,15Z,18Z)-TPA + 0.0001 (6Z,9Z,12Z,15Z,18Z,21Z)-THA + 0.0001 (7Z)-octadecenoic acid + 0.0004 (7Z)-tetradecenoic acid + 0.0023 (9E)-tetradecenoic acid + 0.0001 (9Z,12Z,15Z,18Z)-TTA + 0.0001 (9Z,12Z,15Z,18Z,21Z)-TPA + 0.0001 10,13,16,19-docosatetraenoic acid + 0.0001 10,13,16-docosatriynoic acid + 0.0001 12,15,18,21-tetracosatetraenoic acid + 0.0001 13,16,19-docosatrienoic acid + 0.0045 7-palmitoleic acid + 0.0002 8,11-eicosadienoic acid + 0.001 9-eicosenoic acid + 0.0037 9-heptadecylenic acid + 0.0008 adrenic acid + 0.0051 arachidonate + 0.0002 behenic acid + 0.0001 cerotic acid + 0.0001 cis-cetoleic acid + 0.0002 cis-erucic acid + 0.0046 cis-gondoic acid + 0.0204 cis-vaccenic acid + 0.0012 DHA + 0.0021 dihomo-gamma-linolenate + 0.0009 DPA + 0.0009 eicosanoate + 0.0001 elaidate + 0.0009 EPA + 0.0005 gamma-linolenate + 0.0001 henicosanoic acid + 0.0061 lauric acid + 0.0001 lignocerate + 0.1573 linoleate + 0.0073 linolenate + 0.0001 margaric acid + 0.0001 mead acid + 0.035 myristic acid + 0.0001 nervonic acid + 0.0001 nonadecylic acid + 0.383 oleate + 0.0004 omega-3-arachidonic acid + 0.2478 palmitate + 0.0395 palmitolate + 0.0039 pentadecylic acid + 0.0001 physeteric acid + 0.0613 stearate + 0.0001 stearidonic acid + 0.0001 tricosanoic acid + 0.0001 tridecylic acid + 0.0001 ximenic acid → NEFA blood pool out | extracellular | - | - | - Closed in the default model.
MAR00400 | gamma-linolenate [extracellular] → gamma-linolenate [cytosol] | several | - | SLC27A6 or FABP3 or SLC27A1 or CD36 or SLC27A3 or FABP2 or FABP1 or FABP7 or FABP5 or SLC27A4 or FABP6 or FABP4 or FABP12 or FABP9 | 12883891, 12856180, 11023036, 1554704, 18021224, 4553030, 793184, 8725559, 8781017, 12739169 Closed in the default model.
Utilized Transport | L-carnitine [endoplasmic reticulum] + oleate [cytosol] → L-carnitine [cytosol] + oleate [endoplasmic reticulum] | several | - | - | 17466261 Closed in the default model.
Utilized Transport | L-carnitine [cytosol] + linolenate [endoplasmic reticulum] → L-carnitine [endoplasmic reticulum] + linolenate [cytosol] | several | - | - | 17466261 Closed in the default model.
Utilized Transport | L-carnitine [endoplasmic reticulum] + linoleate [cytosol] → L-carnitine [cytosol] + linoleate [endoplasmic reticulum] | several | - | - | 17466261 Closed in the default model.
Utilized Transport | L-carnitine [endoplasmic reticulum] + palmitolate [cytosol] ⇌ L-carnitine [cytosol] + palmitolate [endoplasmic reticulum] | several | - | - | 17466261
Utilized Transport | dihomo-gamma-linolenate [endoplasmic reticulum] + L-carnitine [cytosol] → dihomo-gamma-linolenate [cytosol] + L-carnitine [endoplasmic reticulum] | several | - | - | 17466261 Closed in the default model.
MAR00407 | ATP [cytosol] + dihomo-gamma-linolenate [cytosol] + H2O [cytosol] → ADP [cytosol] + dihomo-gamma-linolenate [extracellular] + H+ [cytosol] + Pi [cytosol] | several | - | ABCA1 | 16858612 Closed in the default model.
MAR00404 | dihomo-gamma-linolenate [extracellular] → dihomo-gamma-linolenate [cytosol] | several | - | SLC27A6 or FABP3 or SLC27A1 or CD36 or SLC27A3 or FABP2 or FABP1 or FABP7 or FABP5 or SLC27A4 or FABP6 or FABP4 or FABP12 or FABP9 | 12856180, 12883891, 11023036, 1554704, 18021224, 4553030, 793184, 8725559, 8781017, 12739169
MAR00351 | ATP [cytosol] + H2O [cytosol] + linolenate [cytosol] → ADP [cytosol] + H+ [cytosol] + linolenate [extracellular] + Pi [cytosol] | several | - | ABCA1 | 16858612 Closed in the default model.
MAR00348 | linolenate [extracellular] → linolenate [cytosol] | several | - | SLC27A6 or FABP3 or SLC27A1 or CD36 or SLC27A3 or FABP2 or FABP1 or FABP7 or FABP5 or SLC27A4 or FABP6 or FABP4 or FABP12 or FABP9 | 12883891, 12856180, 11023036, 1554704, 18021224, 4553030, 793184, 8725559, 8781017, 12739169
Palmitate Er Export | palmitate [endoplasmic reticulum] → palmitate [cytosol] | several | - | - | - Closed in the default model.